B_wexlerae (DriesClose/Validation-PaRMMoSaHN): dTMP de novo biosynthesis (mitochondrial)
Organism: an organism or community that the file does not name
10 reactions and 3 genes.

reaction | equation | compartment | EC | gene rule | PMID
rxn01520_c0: 5,10-Methylenetetrahydrofolate:dUMP C-methyltransferase | 5-10-Methylenetetrahydrofolate + dUMP -> Dihydrofolate + dTMP | cytosol | 2.1.1.45 | KMAKEL_03085 | -
rxn11007_c0: TMDSf | 5-10-Methylenetetrahydrofolate + dUMP + FMNH2 <-> H+ + FMN + Tetrahydrofolate + dTMP | cytosol | 2.1.1.45 | KMAKEL_03085 | -
rxn00684_c0: 5,6,7,8-Tetrahydrofolate:NAD+ oxidoreductase | NAD + Tetrahydrofolate <-> H+ + NADH + Dihydrofolate | cytosol | 1.5.1.3, 1.5.1.4 | KMAKEL_18645 | -
rxn00686_c0: 5,6,7,8-Tetrahydrofolate:NADP+ oxidoreductase | NADP + Tetrahydrofolate <-> H+ + NADPH + Dihydrofolate | cytosol | 1.5.1.3, 1.5.1.4 | KMAKEL_18645 | -
rxn01601_c0: Dihydrofolate:NAD+ oxidoreductase | NAD + Dihydrofolate <-> H+ + NADH + Folate | cytosol | 1.5.1.3, 1.5.1.4 | KMAKEL_18645 | -
rxn01602_c0: Dihydrofolate:NADP+ oxidoreductase | H+ + NADPH + Folate -> NADP + Dihydrofolate | cytosol | 1.5.1.3, 1.5.1.4 | KMAKEL_18645 | -
rxn12649_c0: 5,6,7,8-tetrahydrofolate:NADP+ oxidoreductase | 2 H+ + 2 NADPH + Folate -> 2 NADP + Tetrahydrofolate | cytosol | 1.5.1.3, 1.5.1.4 | KMAKEL_18645 | -
rxn00692_c0: 5,10-Methylenetetrahydrofolate:glycine hydroxymethyltransferase | H2O + Glycine + 5-10-Methylenetetrahydrofolate <-> L-Serine + Tetrahydrofolate | cytosol | 2.1.2.1 | KMAKEL_02910 | -
rxn15964_c0: 5,10-methylenetetrahydromethanopterin:glycine hydroxymethyltransferase | L-Serine + H4MPT -> H2O + Glycine + 5,10-Methylenetetrahydromethanopterin | cytosol | 2.1.2.1 | KMAKEL_02910 | -
rxn14120_c0: 5,6,7,8-Tetrahydrofolate:NAD+ oxidoreductase | 2 H+ + 2 NADH + Folate -> 2 NAD + Tetrahydrofolate | cytosol | 1.5.1.3, 1.5.1.4 | KMAKEL_18645 | -

Genes: KMAKEL_18645, KMAKEL_02910, KMAKEL_03085